# Terpenoid backbone biosynthesis - Escherichia coli O104:H4 2009EL-2050 (EAEC)
KEGG pathway esm00900
Organism: Escherichia coli O104:H4 2009EL-2050 (EAEC) (Prokaryotes > Bacteria > Enterobacteria > Escherichia)
Projected from a reference pathway through KEGG orthologs, so not all of it need apply to this organism.
Class: Metabolism > Metabolism of terpenoids and polyketides

Terpenoids, also known as isoprenoids, are a large class of natural products consisting of isoprene (C5) units. There are two biosynthetic pathways, the mevalonate pathway and the non-mevalonate pathway or the MEP/DOXP pathway, for the terpenoid building blocks: isopentenyl diphosphate (IPP) and dimethylallyl diphosphate (DMAPP). The action of prenyltransferases then generates higher-order building blocks: geranyl diphosphate (GPP), farsenyl diphosphate (FPP), and geranylgeranyl diphosphate (GGPP), which are the precursors of monoterpenoids (C10), sesquiterpenoids (C15), and diterpenoids (C20), respectively. Condensation of these building blocks gives rise to the precursors of sterols (C30) and carotenoids (C40). The MEP/DOXP pathway is absent in higher animals and fungi, but in green plants the MEP/DOXP and mevalonate pathways co-exist in separate cellular compartments. The MEP/DOXP pathway, operating in the plastids, is responsible for the formation of essential oil monoterpenes and linalyl acetate, some sesquiterpenes, diterpenes, and carotenoids and phytol. The mevalonate pathway, operating in the cytosol, gives rise to triterpenes, sterols, and most sesquiterpenes.

C5 isoprenoid biosynthesis, non-mevalonate pathway (module M00096, complete in this genome):
1. D-Glyceraldehyde 3-phosphate + Pyruvate <=> 1-Deoxy-D-xylulose 5-phosphate. Pyruvate + D-Glyceraldehyde 3-phosphate <=> 1-Deoxy-D-xylulose 5-phosphate + CO2 (R05636, EC 2.2.1.7). Catalysed by 1-deoxy-D-xylulose-5-phosphate synthase: O3M_19390.
2. 1-Deoxy-D-xylulose 5-phosphate => 2-C-Methyl-D-erythritol 4-phosphate. 2-C-Methyl-D-erythritol 4-phosphate + NADP+ <=> 1-Deoxy-D-xylulose 5-phosphate + NADPH + H+ (R05688, EC 1.1.1.267). Catalysed by 1-deoxy-D-xylulose-5-phosphate reductoisomerase: O3M_20605.
3. 2-C-Methyl-D-erythritol 4-phosphate => 4-(Cytidine 5'-diphospho)-2-C-methyl-D-erythritol. 2-C-Methyl-D-erythritol 4-phosphate + CTP <=> 4-(Cytidine 5'-diphospho)-2-C-methyl-D-erythritol + Diphosphate (R05633, EC 2.7.7.60). Catalysed by 2-C-methyl-D-erythritol 4-phosphate cytidylyltransferase: ispD (O3M_05840).
4. 4-(Cytidine 5'-diphospho)-2-C-methyl-D-erythritol => 2-Phospho-4-(cytidine 5'-diphospho)-2-C-methyl-D-erythritol. 4-(Cytidine 5'-diphospho)-2-C-methyl-D-erythritol + ATP <=> 2-Phospho-4-(cytidine 5'-diphospho)-2-C-methyl-D-erythritol + ADP (R05634, EC 2.7.1.148). Catalysed by 4-diphosphocytidyl-2-C-methyl-D-erythritol kinase: ipk (O3M_14590).
5. 2-Phospho-4-(cytidine 5'-diphospho)-2-C-methyl-D-erythritol => 2-C-Methyl-D-erythritol 2,4-cyclodiphosphate. 2-Phospho-4-(cytidine 5'-diphospho)-2-C-methyl-D-erythritol <=> 2-C-Methyl-D-erythritol 2,4-cyclodiphosphate + CMP (R05637, EC 4.6.1.12). Catalysed by 2-C-methyl-D-erythritol 2,4-cyclodiphosphate synthase: ispF (O3M_05845).
6. 2-C-Methyl-D-erythritol 2,4-cyclodiphosphate => 1-Hydroxy-2-methyl-2-butenyl 4-diphosphate. 2-C-Methyl-D-erythritol 2,4-cyclodiphosphate + 2 Reduced ferredoxin <=> 1-Hydroxy-2-methyl-2-butenyl 4-diphosphate + H2O + 2 Oxidized ferredoxin (R08689, EC 1.17.7.1). Catalysed by (E)-4-hydroxy-3-methylbut-2-enyl-diphosphate synthase: ispG (O3M_06885). Alternatively: 1-Hydroxy-2-methyl-2-butenyl 4-diphosphate + H2O + Oxidized flavodoxin <=> 2-C-Methyl-D-erythritol 2,4-cyclodiphosphate + Reduced flavodoxin (R10859, EC 1.17.7.3). Catalysed by (E)-4-hydroxy-3-methylbut-2-enyl-diphosphate synthase: ispG.
7. 1-Hydroxy-2-methyl-2-butenyl 4-diphosphate => Isopentenyl diphosphate. 1-Hydroxy-2-methyl-2-butenyl 4-diphosphate + 2 Reduced ferredoxin + 2 H+ <=> Isopentenyl diphosphate + 2 Oxidized ferredoxin + H2O (R05884, EC 1.17.7.4). Catalysed by 4-hydroxy-3-methylbut-2-en-1-yl diphosphate reductase: ispH (O3M_21305).
8. Isopentenyl diphosphate <=> Dimethylallyl diphosphate (R01123, EC 5.3.3.2). Catalysed by isopentenyl-diphosphate Delta-isomerase: O3M_05065.

C10-C20 isoprenoid biosynthesis, bacteria (module M00364, complete in this genome):
1. Dimethylallyl diphosphate + Isopentenyl diphosphate => Geranyl diphosphate. Dimethylallyl diphosphate + Isopentenyl diphosphate <=> Diphosphate + Geranyl diphosphate (R01658, EC 2.5.1.1). Catalysed by farnesyl diphosphate synthase: O3M_19385.
2. Geranyl diphosphate + Isopentenyl diphosphate => trans,trans-Farnesyl diphosphate. Geranyl diphosphate + Isopentenyl diphosphate <=> Diphosphate + trans,trans-Farnesyl diphosphate (R02003, EC 2.5.1.10). Catalysed by farnesyl diphosphate synthase: O3M_19385.
3. trans,trans-Farnesyl diphosphate + Isopentenyl diphosphate => Geranylgeranyl diphosphate. Reaction R02061. No gene is listed for this step.

Further reactions:
  Acetyl-CoA <=> Acetoacetyl-CoA. 2 Acetyl-CoA <=> CoA + Acetoacetyl-CoA (R00238, EC 2.3.1.9). Catalysed by acetyl-CoA C-acetyltransferase: O3M_05335.
  trans-Anhydromevalonate 5-phosphate => Isopentenyl phosphate. trans-Anhydromevalonate 5-phosphate <=> Isopentenyl phosphate + CO2 (R12895, EC 4.1.1.126). Catalysed by flavin prenyltransferase: O3M_05880, O3M_07890.
  1-Hydroxy-2-methyl-2-butenyl 4-diphosphate => Dimethylallyl diphosphate. Dimethylallyl diphosphate + 2 Oxidized ferredoxin + H2O <=> 1-Hydroxy-2-methyl-2-butenyl 4-diphosphate + 2 Reduced ferredoxin + 2 H+ (R08210, EC 1.17.7.4). Catalysed by 4-hydroxy-3-methylbut-2-en-1-yl diphosphate reductase: ispH.
  trans,trans-Farnesyl diphosphate => di-trans,poly-cis-Undecaprenyl diphosphate. trans,trans-Farnesyl diphosphate + 8 Isopentenyl diphosphate <=> di-trans,poly-cis-Undecaprenyl diphosphate + 8 Diphosphate (R06447, EC 2.5.1.31). Catalysed by undecaprenyl diphosphate synthase: O3M_20600.
  trans,trans-Farnesyl diphosphate => all-trans-Octaprenyl diphosphate. trans,trans-Farnesyl diphosphate + 5 Isopentenyl diphosphate <=> all-trans-Octaprenyl diphosphate + 5 Diphosphate (R09248, EC 2.5.1.90). Catalysed by octaprenyl-diphosphate synthase: O3M_03050.

Modules complete in this genome:
  C10-C20 isoprenoid biosynthesis, bacteria (M00364)
  C5 isoprenoid biosynthesis, non-mevalonate pathway (M00096)
